A KEGG organism pathway
Organism: Devosia sp. SD17-2 (Prokaryotes > Bacteria > Alphaproteobacteria > Devosia)
Projected from a reference pathway through KEGG orthologs, so not all of it need apply to this organism.
Only part of this genome's gene assignments is listed here.

Reactions
  UDP-2,3-bis(3-hydroxytetradecanoyl)glucosamine + Lipid X => Lipid A disaccharide. UDP-2,3-bis(3-hydroxytetradecanoyl)glucosamine + Lipid X <=> UDP + Lipid A disaccharide (R04606, EC 2.4.1.182). Catalysed by lipid-A-disaccharide synthase: NYQ88_10955.

The pathway described above: Lipopolysaccharide biosynthesis - Devosia sp. SD17-2
KEGG pathway devs00540
Class: Metabolism > Glycan biosynthesis and metabolism

Lipopolysaccharide (LPS) is the major component of the outer membrane of Gram-negative bacteria consisting of three domains: a hydrophobic anchor called lipid A, a non-repeating core oligosaccharide (OS) and a repetitive glycan polymer called O-antigen or O-polysaccharide (O-PS). The enzymes for the biosynthesis of lipid A are well conserved among Gram-negative bacterial species. The core OS connecting lipid A with O-antigen is divided into inner and outer parts. Five core types, K-12 and R1-R4, are identified in Escherichia coli, with the common inner part composed of Kdo (ketodeoxyoctulosonic acid) and Hep (heptose) residues and the outer part made of various sugar residues. O-antigen is the most variable part used for serotyping of pathogenic Escherichia coli, where about 170 types are known. All three domains are involved in toxicity, pathogenicity, antimicrobial resistance and other activities.
